Pathway: Metabolic pathways - Actinoalloteichus sp. AHMU CJ021 (part 3 of 5)
KEGG pathway acta01100
Organism: Actinoalloteichus sp. AHMU CJ021 (Prokaryotes > Bacteria > Actinomycetota > Actinoalloteichus)
Projected from a reference pathway through KEGG orthologs, so not all of it need apply to this organism.
Only part of this genome's gene assignments is listed here.

Further reactions
* Acetoacetyl-[acp] <=> (3R)-3-Hydroxybutanoyl-[acyl-carrier protein]. (3R)-3-Hydroxybutanoyl-[acyl-carrier protein] + NADP+ <=> Acetoacetyl-[acp] + NADPH + H+ (R04533, EC 1.1.1.100). Catalysed by 3-oxoacyl-[acyl-carrier protein] reductase: C1701_00160, C1701_01395, C1701_01535, C1701_05310, C1701_10185, C1701_20765, C1701_24525.
* (3R)-3-Hydroxybutanoyl-[acyl-carrier protein] <=> But-2-enoyl-[acyl-carrier protein]. (3R)-3-Hydroxybutanoyl-[acyl-carrier protein] <=> But-2-enoyl-[acyl-carrier protein] + H2O (R04428, EC 4.2.1.59). Catalysed by 3-hydroxyacyl-[acyl-carrier-protein] dehydratase: C1701_01525.
* Butyryl-[acp] + Malonyl-[acyl-carrier protein] <=> 3-Oxohexanoyl-[acp]. Butyryl-[acp] + Malonyl-[acyl-carrier protein] <=> 3-Oxohexanoyl-[acp] + CO2 + Acyl-carrier protein (R04952, EC 2.3.1.179). Catalysed by 3-oxoacyl-[acyl-carrier-protein] synthase II: C1701_01515, C1701_06050.
* 3-Oxohexanoyl-[acp] <=> (3R)-3-Hydroxyhexanoyl-[acyl-carrier protein]. (3R)-3-Hydroxyhexanoyl-[acyl-carrier protein] + NADP+ <=> 3-Oxohexanoyl-[acp] + NADPH + H+ (R04953, EC 1.1.1.100). Catalysed by 3-oxoacyl-[acyl-carrier protein] reductase: C1701_00160, C1701_01395, C1701_01535, C1701_05310, C1701_10185, C1701_20765, C1701_24525.
* (3R)-3-Hydroxyhexanoyl-[acyl-carrier protein] <=> trans-Hex-2-enoyl-[acp]. (3R)-3-Hydroxyhexanoyl-[acyl-carrier protein] <=> trans-Hex-2-enoyl-[acp] + H2O (R04954, EC 4.2.1.59). Catalysed by 3-hydroxyacyl-[acyl-carrier-protein] dehydratase: C1701_01525.
* Hexanoyl-[acp] + Malonyl-[acyl-carrier protein] <=> 3-Oxooctanoyl-[acp]. Hexanoyl-[acp] + Malonyl-[acyl-carrier protein] <=> 3-Oxooctanoyl-[acp] + CO2 + Acyl-carrier protein (R04957, EC 2.3.1.179). Catalysed by 3-oxoacyl-[acyl-carrier-protein] synthase II: C1701_01515, C1701_06050.
* 3-Oxooctanoyl-[acp] <=> (3R)-3-Hydroxyoctanoyl-[acyl-carrier protein]. (3R)-3-Hydroxyoctanoyl-[acyl-carrier protein] + NADP+ <=> 3-Oxooctanoyl-[acp] + NADPH + H+ (R04536, EC 1.1.1.100). Catalysed by 3-oxoacyl-[acyl-carrier protein] reductase: C1701_00160, C1701_01395, C1701_01535, C1701_05310, C1701_10185, C1701_20765, C1701_24525.
* (3R)-3-Hydroxyoctanoyl-[acyl-carrier protein] <=> trans-Oct-2-enoyl-[acp]. (3R)-3-Hydroxyoctanoyl-[acyl-carrier protein] <=> trans-Oct-2-enoyl-[acp] + H2O (R04537, EC 4.2.1.59). Catalysed by 3-hydroxyacyl-[acyl-carrier-protein] dehydratase: C1701_01525.
* Octanoyl-[acp] + Malonyl-[acyl-carrier protein] <=> 3-Oxodecanoyl-[acp]. Octanoyl-[acp] + Malonyl-[acyl-carrier protein] <=> 3-Oxodecanoyl-[acp] + CO2 + Acyl-carrier protein (R04960, EC 2.3.1.179). Catalysed by 3-oxoacyl-[acyl-carrier-protein] synthase II: C1701_01515, C1701_06050.
* 3-Oxodecanoyl-[acp] <=> (3R)-3-Hydroxydecanoyl-[acyl-carrier protein]. (3R)-3-Hydroxydecanoyl-[acyl-carrier protein] + NADP+ <=> 3-Oxodecanoyl-[acp] + NADPH (R04534, EC 1.1.1.100). Catalysed by 3-oxoacyl-[acyl-carrier protein] reductase: C1701_00160, C1701_01395, C1701_01535, C1701_05310, C1701_10185, C1701_20765, C1701_24525.
* (3R)-3-Hydroxydecanoyl-[acyl-carrier protein] <=> trans-Dec-2-enoyl-[acp]. (3R)-3-Hydroxydecanoyl-[acyl-carrier protein] <=> trans-Dec-2-enoyl-[acp] + H2O (R04535, EC 4.2.1.59). Catalysed by 3-hydroxyacyl-[acyl-carrier-protein] dehydratase: C1701_01525.
* Decanoyl-[acp] + Malonyl-[acyl-carrier protein] <=> 3-Oxododecanoyl-[acp]. Decanoyl-[acp] + Malonyl-[acyl-carrier protein] <=> 3-Oxododecanoyl-[acp] + CO2 + Acyl-carrier protein (R04963, EC 2.3.1.179). Catalysed by 3-oxoacyl-[acyl-carrier-protein] synthase II: C1701_01515, C1701_06050.
* 3-Oxododecanoyl-[acp] <=> (3R)-3-Hydroxydodecanoyl-[acyl-carrier protein]. (3R)-3-Hydroxydodecanoyl-[acyl-carrier protein] + NADP+ <=> 3-Oxododecanoyl-[acp] + NADPH + H+ (R04964, EC 1.1.1.100). Catalysed by 3-oxoacyl-[acyl-carrier protein] reductase: C1701_00160, C1701_01395, C1701_01535, C1701_05310, C1701_10185, C1701_20765, C1701_24525.
* (3R)-3-Hydroxydodecanoyl-[acyl-carrier protein] <=> trans-Dodec-2-enoyl-[acp]. (3R)-3-Hydroxydodecanoyl-[acyl-carrier protein] <=> trans-Dodec-2-enoyl-[acp] + H2O (R04965, EC 4.2.1.59). Catalysed by 3-hydroxyacyl-[acyl-carrier-protein] dehydratase: C1701_01525.
* Dodecanoyl-[acyl-carrier protein] + Malonyl-[acyl-carrier protein] <=> 3-Oxotetradecanoyl-[acp]. Dodecanoyl-[acyl-carrier protein] + Malonyl-[acyl-carrier protein] <=> 3-Oxotetradecanoyl-[acp] + CO2 + Acyl-carrier protein (R04726, EC 2.3.1.179). Catalysed by 3-oxoacyl-[acyl-carrier-protein] synthase II: C1701_01515, C1701_06050.
* 3-Oxotetradecanoyl-[acp] <=> (3R)-3-Hydroxytetradecanoyl-[acyl-carrier protein]. (3R)-3-Hydroxytetradecanoyl-[acyl-carrier protein] + NADP+ <=> 3-Oxotetradecanoyl-[acp] + NADPH + H+ (R04566, EC 1.1.1.100). Catalysed by 3-oxoacyl-[acyl-carrier protein] reductase: C1701_00160, C1701_01395, C1701_01535, C1701_05310, C1701_10185, C1701_20765, C1701_24525.
* (3R)-3-Hydroxytetradecanoyl-[acyl-carrier protein] <=> trans-Tetradec-2-enoyl-[acp]. (3R)-3-Hydroxytetradecanoyl-[acyl-carrier protein] <=> trans-Tetradec-2-enoyl-[acp] + H2O (R04568, EC 4.2.1.59). Catalysed by 3-hydroxyacyl-[acyl-carrier-protein] dehydratase: C1701_01525.
* Tetradecanoyl-[acp] + Malonyl-[acyl-carrier protein] <=> 3-Oxohexadecanoyl-[acp]. Tetradecanoyl-[acp] + Malonyl-[acyl-carrier protein] <=> 3-Oxohexadecanoyl-[acp] + CO2 + Acyl-carrier protein (R04968, EC 2.3.1.179). Catalysed by 3-oxoacyl-[acyl-carrier-protein] synthase II: C1701_01515, C1701_06050.
* 3-Oxohexadecanoyl-[acp] <=> (3R)-3-Hydroxypalmitoyl-[acyl-carrier protein]. (3R)-3-Hydroxypalmitoyl-[acyl-carrier protein] + NADP+ <=> 3-Oxohexadecanoyl-[acp] + NADPH + H+ (R04543, EC 1.1.1.100). Catalysed by 3-oxoacyl-[acyl-carrier protein] reductase: C1701_00160, C1701_01395, C1701_01535, C1701_05310, C1701_10185, C1701_20765, C1701_24525.
* (3R)-3-Hydroxypalmitoyl-[acyl-carrier protein] <=> trans-Hexadec-2-enoyl-[acp]. (3R)-3-Hydroxypalmitoyl-[acyl-carrier protein] <=> trans-Hexadec-2-enoyl-[acp] + H2O (R04544, EC 4.2.1.59). Catalysed by 3-hydroxyacyl-[acyl-carrier-protein] dehydratase: C1701_01525.
* Palmitoyl-CoA <=> trans-Hexadec-2-enoyl-CoA. Palmitoyl-CoA + FAD <=> trans-Hexadec-2-enoyl-CoA + FADH2 (R01279, EC 1.3.3.6, 1.3.8.7). Catalysed by acyl-CoA oxidase: C1701_23475; acyl-CoA dehydrogenase: C1701_01300.
* trans-Hexadec-2-enoyl-CoA <=> (S)-3-Hydroxyhexadecanoyl-CoA. (S)-3-Hydroxyhexadecanoyl-CoA <=> trans-Hexadec-2-enoyl-CoA + H2O (R04738, EC 4.2.1.17). Catalysed by enoyl-CoA hydratase: C1701_00620, C1701_06630.
* Tetradecanoyl-CoA <=> trans-Tetradec-2-enoyl-CoA. Tetradecanoyl-CoA + FAD <=> trans-Tetradec-2-enoyl-CoA + FADH2 (R03990, EC 1.3.3.6, 1.3.8.7). Catalysed by acyl-CoA oxidase: C1701_23475; acyl-CoA dehydrogenase: C1701_01300.
* trans-Tetradec-2-enoyl-CoA <=> (S)-3-Hydroxytetradecanoyl-CoA. (S)-3-Hydroxytetradecanoyl-CoA <=> trans-Tetradec-2-enoyl-CoA + H2O (R04740, EC 4.2.1.17). Catalysed by enoyl-CoA hydratase: C1701_00620, C1701_06630.
* Lauroyl-CoA <=> 2-trans-Dodecenoyl-CoA. Lauroyl-CoA + FAD <=> 2-trans-Dodecenoyl-CoA + FADH2 (R03857, EC 1.3.3.6, 1.3.8.7). Catalysed by acyl-CoA oxidase: C1701_23475; acyl-CoA dehydrogenase: C1701_01300.
* 2-trans-Dodecenoyl-CoA <=> (S)-3-Hydroxydodecanoyl-CoA. (S)-3-Hydroxydodecanoyl-CoA <=> 2-trans-Dodecenoyl-CoA + H2O (R04170, EC 4.2.1.17). Catalysed by enoyl-CoA hydratase: C1701_00620, C1701_06630.
* Decanoyl-CoA <=> trans-Dec-2-enoyl-CoA. Decanoyl-CoA + FAD <=> trans-Dec-2-enoyl-CoA + FADH2 (R04754, EC 1.3.3.6, 1.3.8.7). Catalysed by acyl-CoA oxidase: C1701_23475; acyl-CoA dehydrogenase: C1701_01300.
* trans-Dec-2-enoyl-CoA <=> (S)-Hydroxydecanoyl-CoA. (S)-Hydroxydecanoyl-CoA <=> trans-Dec-2-enoyl-CoA + H2O (R04744, EC 4.2.1.17). Catalysed by enoyl-CoA hydratase: C1701_00620, C1701_06630.
* Octanoyl-CoA <=> trans-Oct-2-enoyl-CoA. Octanoyl-CoA + FAD <=> trans-Oct-2-enoyl-CoA + FADH2 (R03777, EC 1.3.3.6, 1.3.8.7). Catalysed by acyl-CoA oxidase: C1701_23475; acyl-CoA dehydrogenase: C1701_01300.
* trans-Oct-2-enoyl-CoA <=> (S)-3-Hydroxyoctanoyl-CoA. (S)-3-Hydroxyoctanoyl-CoA <=> trans-Oct-2-enoyl-CoA + H2O (R04746, EC 4.2.1.17). Catalysed by enoyl-CoA hydratase: C1701_00620, C1701_06630.
* Hexanoyl-CoA <=> trans-Hex-2-enoyl-CoA. Hexanoyl-CoA + FAD <=> trans-Hex-2-enoyl-CoA + FADH2 (R04751, EC 1.3.3.6, 1.3.8.7). Catalysed by acyl-CoA oxidase: C1701_23475; acyl-CoA dehydrogenase: C1701_01300.
* trans-Hex-2-enoyl-CoA <=> (S)-Hydroxyhexanoyl-CoA. (S)-Hydroxyhexanoyl-CoA <=> trans-Hex-2-enoyl-CoA + H2O (R04749, EC 4.2.1.17). Catalysed by enoyl-CoA hydratase: C1701_00620, C1701_06630.
* 3-Oxohexanoyl-CoA <=> Butanoyl-CoA + Acetyl-CoA. Acetyl-CoA + Butanoyl-CoA <=> CoA + 3-Oxohexanoyl-CoA (R01177, EC 2.3.1.9). Catalysed by acetyl-CoA C-acetyltransferase: C1701_01320, C1701_07900, C1701_16460, C1701_17845.
* Butanoyl-CoA <=> Crotonoyl-CoA. Butanoyl-CoA + FAD <=> FADH2 + Crotonoyl-CoA (R01175, EC 1.3.3.6, 1.3.8.7). Catalysed by acyl-CoA oxidase: C1701_23475; acyl-CoA dehydrogenase: C1701_01300.
* Crotonoyl-CoA <=> (S)-3-Hydroxybutanoyl-CoA. (S)-3-Hydroxybutanoyl-CoA <=> Crotonoyl-CoA + H2O (R03026, EC 4.2.1.17). Catalysed by enoyl-CoA hydratase: C1701_00620, C1701_06630.
* Acetoacetyl-CoA <=> Acetyl-CoA. 2 Acetyl-CoA <=> CoA + Acetoacetyl-CoA (R00238, EC 2.3.1.9). Catalysed by acetyl-CoA C-acetyltransferase: C1701_01320, C1701_07900, C1701_16460, C1701_17845.
* 3-Hydroxypropionyl-CoA <=> Propenoyl-CoA. 3-Hydroxypropionyl-CoA <=> Propenoyl-CoA + H2O (R03045, EC 4.2.1.17). Catalysed by enoyl-CoA hydratase: C1701_00620, C1701_06630.
* Malonyl-CoA <=> 3,5,7,9,11,13,15-Heptaoxo-hexadecanoyl-[acp]. 8 Malonyl-CoA + Acyl-carrier protein <=> 3,5,7,9,11,13,15-Heptaoxo-hexadecanoyl-[acp] + 8 CO2 + 8 CoA (R09258, EC 2.3.1.-). Catalysed by minimal PKS ketosynthase (KS/KS alpha): C1701_02400; minimal PKS chain-length factor (CLF/KS beta): C1701_02395.
* 3,5,7,9,11,13,15-Heptaoxo-hexadecanoyl-[acp] <=> 7,9,12-Octaketide intermediate 1 (R09259). Catalysed by minimal PKS ketosynthase (KS/KS alpha): C1701_02400; minimal PKS chain-length factor (CLF/KS beta): C1701_02395.
* Malonamoyl-[acyl-carrier protein] + Malonyl-CoA <=> 18-Carbamoyl-3,5,7,9,11,13,15,17-octaoxooctadecanoyl-[acp]. Malonamoyl-[acyl-carrier protein] + 8 Malonyl-CoA <=> 18-Carbamoyl-3,5,7,9,11,13,15,17-octaoxooctadecanoyl-[acp] + 8 CO2 + 8 CoA (R11516, EC 2.3.1.260). Catalysed by minimal PKS ketosynthase (KS/KS alpha): C1701_02400; minimal PKS chain-length factor (CLF/KS beta): C1701_02395.
* Malonyl-CoA <=> 3,5,7,9,11,13,15,17,19-Nonaoxo-eicosanoyl-[acp]. 10 Malonyl-CoA + Acyl-carrier protein <=> 3,5,7,9,11,13,15,17,19-Nonaoxo-eicosanoyl-[acp] + 10 CO2 + 10 CoA (R06643, EC 2.3.1.235, 2.3.1.-). Catalysed by minimal PKS ketosynthase (KS/KS alpha): C1701_02400; minimal PKS chain-length factor (CLF/KS beta): C1701_02395.
* OPC8-CoA <=> trans-2-Enoyl-OPC8-CoA. OPC8-CoA + FAD <=> trans-2-Enoyl-OPC8-CoA + FADH2 (R07888, EC 1.3.3.6). Catalysed by acyl-CoA oxidase: C1701_23475.
* OPC6-CoA <=> trans-2-Enoyl-OPC6-CoA. OPC6-CoA + FAD <=> trans-2-Enoyl-OPC6-CoA + FADH2 (R07892, EC 1.3.3.6). Catalysed by acyl-CoA oxidase: C1701_23475.
* OPC4-CoA <=> trans-2-Enoyl-OPC4-CoA. OPC4-CoA + FAD <=> trans-2-Enoyl-OPC4-CoA + FADH2 (R07896, EC 1.3.3.6). Catalysed by acyl-CoA oxidase: C1701_23475.
* Pyruvate <=> Oxaloacetate. ATP + Pyruvate + HCO3- <=> ADP + Orthophosphate + Oxaloacetate (R00344, EC 6.4.1.1). Catalysed by pyruvate carboxylase: C1701_06265.
* (2S)-Ethylmalonyl-CoA <=> (2R)-Ethylmalonyl-CoA (R09979, EC 5.1.99.1). Catalysed by methylmalonyl-CoA/ethylmalonyl-CoA epimerase: mce.
* 2-Oxoglutarate <=> L-Glutamate. L-Glutamate + NADP+ + H2O <=> 2-Oxoglutarate + Ammonia + NADPH + H+ (R00248, EC 1.4.1.13). Catalysed by glutamate synthase (NADPH) large chain: C1701_03890; glutamate synthase (NADPH) small chain: gltD (C1701_03885).
* Cobalt-dihydro-precorrin 6 <=> Cobalt-precorrin 7. Cobalt-dihydro-precorrin 6 + S-Adenosyl-L-methionine <=> Cobalt-precorrin 7 + S-Adenosyl-L-homocysteine + CO2 (R07774, EC 2.1.1.196). Catalysed by precorrin-6B C5,15-methyltransferase / cobalt-precorrin-6B C5,C15-methyltransferase: cbiE (C1701_19615).
* Cobalt-precorrin 7 <=> Cobalt-precorrin 8. Cobalt-precorrin 7 + S-Adenosyl-L-methionine <=> Cobalt-precorrin 8 + S-Adenosyl-L-homocysteine (R07775, EC 2.1.1.289). Catalysed by precorrin-6B C5,15-methyltransferase / cobalt-precorrin-6B C5,C15-methyltransferase: cbiE.
* Geranylgeranyl diphosphate <=> Prephytoene diphosphate. 2 Geranylgeranyl diphosphate <=> Diphosphate + Prephytoene diphosphate (R02065, EC 2.5.1.32). Catalysed by 15-cis-phytoene synthase: C1701_18160, C1701_24095.
* Prephytoene diphosphate <=> 15-cis-Phytoene. Prephytoene diphosphate <=> Diphosphate + 15-cis-Phytoene (R04218, EC 2.5.1.32). Catalysed by 15-cis-phytoene synthase: C1701_18160, C1701_24095.
* Pyruvate <=> (S)-2-Acetolactate. (S)-2-Acetolactate + CO2 <=> 2 Pyruvate (R00226, EC 2.2.1.6). Catalysed by acetolactate synthase I/II/III large subunit: C1701_06485; acetolactate synthase I/III small subunit: C1701_06480.
* 2-Oxobutanoate <=> (S)-2-Aceto-2-hydroxybutanoate. Pyruvate + 2-Oxobutanoate <=> (S)-2-Aceto-2-hydroxybutanoate + CO2 (R08648, EC 2.2.1.6). Catalysed by acetolactate synthase I/II/III large subunit: C1701_06485; acetolactate synthase I/III small subunit: C1701_06480.
* (S)-3-Methyl-2-oxopentanoic acid <=> L-Isoleucine. L-Isoleucine + 2-Oxoglutarate <=> (S)-3-Methyl-2-oxopentanoic acid + L-Glutamate (R02199, EC 2.6.1.42). Catalysed by branched-chain amino acid aminotransferase: C1701_05645, C1701_15540, C1701_26625.
* alpha-D-Glucose <=> alpha-D-Glucose 6-phosphate. ATP + alpha-D-Glucose <=> ADP + alpha-D-Glucose 6-phosphate (R01786, EC 2.7.1.2). Catalysed by glucokinase: C1701_05460.
* Phosphoenolpyruvate <=> Pyruvate. ATP + Pyruvate <=> ADP + Phosphoenolpyruvate (R00200, EC 2.7.1.40). Catalysed by pyruvate kinase: pyk (C1701_03870).
* (1R,10aS)-1,4,10,10a-Tetrahydrophenazine-1-carboxylate <=> (10aS)-10,10a-Dihydrophenazine-1-carboxylate. (1R,10aS)-1,4,10,10a-Tetrahydrophenazine-1-carboxylate + Oxygen <=> (10aS)-10,10a-Dihydrophenazine-1-carboxylate + Hydrogen peroxide (R11491, EC 1.10.3.16). Catalysed by dihydrophenazinedicarboxylate synthase: pdxH (C1701_23220).
* Dolichyl phosphate D-mannose + [Protein]-L-serine <=> (Man)1 (Ser/Thr)1. Dolichyl phosphate D-mannose + [Protein]-L-serine <=> Dolichyl phosphate + G13027 (R07620, EC 2.4.1.109). Catalysed by dolichyl-phosphate-mannose-protein mannosyltransferase: C1701_08250.
* 5-Oxopentanoate <=> Glutarate. 5-Oxopentanoate + NAD+ + H2O <=> Glutarate + NADH + H+ (R02401, EC 1.2.1.20). Catalysed by succinate-semialdehyde dehydrogenase / glutarate-semialdehyde dehydrogenase: C1701_22200.
* Chorismate <=> Isochorismate (R01717, EC 5.4.4.2). Catalysed by isochorismate synthase: C1701_20640.
* Isochorismate <=> 2-Succinyl-5-enolpyruvyl-6-hydroxy-3-cyclohexene-1-carboxylate. Isochorismate + 2-Oxoglutarate <=> 2-Succinyl-5-enolpyruvyl-6-hydroxy-3-cyclohexene-1-carboxylate + CO2 (R08165, EC 2.2.1.9). Catalysed by 2-succinyl-5-enolpyruvyl-6-hydroxy-3-cyclohexene-1-carboxylate synthase: menD (C1701_12935).
* 2-Succinylbenzoate <=> 2-Succinylbenzoyl-CoA. ATP + 2-Succinylbenzoate + CoA <=> AMP + Diphosphate + 2-Succinylbenzoyl-CoA (R04030, EC 6.2.1.26). Catalysed by o-succinylbenzoate---CoA ligase: C1701_12925.
* 2-Succinylbenzoyl-CoA <=> 1,4-Dihydroxy-2-naphthoyl-CoA. 2-Succinylbenzoyl-CoA <=> 1,4-Dihydroxy-2-naphthoyl-CoA + H2O (R07263, EC 4.1.3.36). Catalysed by naphthoate synthase: C1701_12930.
* Precorrin 6Y <=> Precorrin 8X. 2 S-Adenosyl-L-methionine + Precorrin 6Y <=> 2 S-Adenosyl-L-homocysteine + Precorrin 8X + CO2 (R05149, EC 2.1.1.132). Catalysed by precorrin-6B C5,15-methyltransferase / cobalt-precorrin-6B C5,C15-methyltransferase: cbiE.
* Glycine <=> L-Serine. 5,10-Methylenetetrahydrofolate + Glycine + H2O <=> Tetrahydrofolate + L-Serine (R00945, EC 2.1.2.1). Catalysed by glycine hydroxymethyltransferase: glyA (C1701_03345), C1701_17630.
* D-Glycerate <=> 2-Phospho-D-glycerate. D-Glycerate + ATP <=> 2-Phospho-D-glycerate + ADP (R08572, EC 2.7.1.165). Catalysed by glycerate 2-kinase: C1701_05595.
* L-Glutamate <=> L-Glutamyl-tRNA(Glu). tRNA(Glu) + L-Glutamate + ATP <=> L-Glutamyl-tRNA(Glu) + Diphosphate + AMP (R05578, EC 6.1.1.17). Catalysed by glutamyl-tRNA synthetase: C1701_06430.
* Protoporphyrinogen IX <=> Protoporphyrin. Protoporphyrinogen IX + 3 Oxygen <=> Protoporphyrin + 3 Hydrogen peroxide (R03222, EC 1.3.3.4). Catalysed by protoporphyrinogen/coproporphyrinogen III oxidase: hemG (C1701_04725).
* Glycolate + Oxygen <=> Glyoxylate + Hydrogen peroxide (R00475, EC 1.1.3.15). Catalysed by glycolate dehydrogenase FAD-linked subunit: C1701_11890.
* GTP <=> 2,5-Diamino-6-(5-phospho-D-ribosylamino)pyrimidin-4(3H)-one. GTP + 4 H2O <=> Formate + 2,5-Diamino-6-(5-phospho-D-ribosylamino)pyrimidin-4(3H)-one + 2 Orthophosphate (R00425, EC 3.5.4.25). Catalysed by 3,4-dihydroxy 2-butanone 4-phosphate synthase / GTP cyclohydrolase II: C1701_03200.
* 2,5-Diamino-6-(5-phospho-D-ribosylamino)pyrimidin-4(3H)-one <=> 5-Amino-6-(5'-phosphoribosylamino)uracil. 2,5-Diamino-6-(5-phospho-D-ribosylamino)pyrimidin-4(3H)-one + H2O <=> 5-Amino-6-(5'-phosphoribosylamino)uracil + Ammonia (R03459, EC 3.5.4.26). Catalysed by diaminohydroxyphosphoribosylaminopyrimidine deaminase / 5-amino-6-(5-phosphoribosylamino)uracil reductase: C1701_13875.
* 5-Amino-6-(5'-phosphoribosylamino)uracil <=> 5-Amino-6-(5'-phospho-D-ribitylamino)uracil. 5-Amino-6-(5'-phospho-D-ribitylamino)uracil + NADP+ <=> 5-Amino-6-(5'-phosphoribosylamino)uracil + NADPH + H+ (R03458, EC 1.1.1.193). Catalysed by diaminohydroxyphosphoribosylaminopyrimidine deaminase / 5-amino-6-(5-phosphoribosylamino)uracil reductase: C1701_13875.
* D-Ribulose 5-phosphate <=> L-3,4-Dihydroxybutan-2-one 4-phosphate. D-Ribulose 5-phosphate <=> L-3,4-Dihydroxybutan-2-one 4-phosphate + Formate (R07281, EC 4.1.99.12). Catalysed by 3,4-dihydroxy 2-butanone 4-phosphate synthase / GTP cyclohydrolase II: C1701_03200.
* Riboflavin <=> FMN. ATP + Riboflavin <=> ADP + FMN (R00549, EC 2.7.1.26). Catalysed by riboflavin kinase / FMN adenylyltransferase: C1701_19800.
* FMN <=> FAD. ATP + FMN <=> Diphosphate + FAD (R00161, EC 2.7.7.2). Catalysed by riboflavin kinase / FMN adenylyltransferase: C1701_19800.
* L-Tyrosine <=> Iminoglycine. L-Tyrosine + S-Adenosyl-L-methionine + Reduced acceptor <=> Iminoglycine + 4-Cresol + 5'-Deoxyadenosine + L-Methionine + Acceptor (R10246, EC 4.1.99.19). Catalysed by 2-iminoacetate synthase: nocL (C1701_00465).
* 1-Deoxy-D-xylulose 5-phosphate + Iminoglycine + Thiocarboxy-[sulfur-carrier protein] <=> 2-[(2R,5Z)-2-Carboxy-4-methylthiazol-5(2H)-ylidene]ethyl phosphate. 1-Deoxy-D-xylulose 5-phosphate + Iminoglycine + Thiocarboxy-[sulfur-carrier protein] <=> 2-[(2R,5Z)-2-Carboxy-4-methylthiazol-5(2H)-ylidene]ethyl phosphate + Sulfur-carrier protein + 2 H2O (R10247, EC 2.8.1.10). Catalysed by thiazole synthase: thiG (C1701_09100).
* 4-Amino-2-methyl-5-(phosphooxymethyl)pyrimidine <=> 4-Amino-5-hydroxymethyl-2-methylpyrimidine diphosphate. ATP + 4-Amino-2-methyl-5-(phosphooxymethyl)pyrimidine <=> ADP + 4-Amino-5-hydroxymethyl-2-methylpyrimidine diphosphate (R04509, EC 2.7.4.7). Catalysed by hydroxymethylpyrimidine/phosphomethylpyrimidine kinase: thiD (C1701_09110).
* D-Xylulose <=> D-Xylulose 5-phosphate. ATP + D-Xylulose <=> ADP + D-Xylulose 5-phosphate (R01639, EC 2.7.1.17). Catalysed by xylulokinase: C1701_20100.
* Dimethylbenzimidazole <=> N1-(5-Phospho-alpha-D-ribosyl)-5,6-dimethylbenzimidazole. Nicotinate D-ribonucleotide + Dimethylbenzimidazole <=> Nicotinate + N1-(5-Phospho-alpha-D-ribosyl)-5,6-dimethylbenzimidazole + H+ (R04148, EC 2.4.2.21). Catalysed by nicotinate-nucleotide--dimethylbenzimidazole phosphoribosyltransferase: cobT (C1701_05640).
* Coproporphyrinogen III <=> Coproporphyrin III. Coproporphyrinogen III + 3 Oxygen <=> Coproporphyrin III + 3 Hydrogen peroxide (R04178, EC 1.3.3.15). Catalysed by protoporphyrinogen/coproporphyrinogen III oxidase: hemG.
* L-Formylkynurenine <=> L-Kynurenine. L-Formylkynurenine + H2O <=> Formate + L-Kynurenine (R01959, EC 3.5.1.9). Catalysed by arylformamidase: C1701_23130.
* 3-Hydroxy-L-kynurenine <=> 3-Hydroxyanthranilate. 3-Hydroxy-L-kynurenine + H2O <=> 3-Hydroxyanthranilate + L-Alanine (R02668, EC 3.7.1.3). Catalysed by kynureninase: kynU (C1701_12365).
* Quinolinate <=> Nicotinate D-ribonucleotide. Nicotinate D-ribonucleotide + Diphosphate + CO2 <=> Quinolinate + 5-Phospho-alpha-D-ribose 1-diphosphate (R03348, EC 2.4.2.19). Catalysed by nicotinate-nucleotide pyrophosphorylase (carboxylating): C1701_20225.
* D-Fructose 6-phosphate <=> D-Mannose 6-phosphate. D-Mannose 6-phosphate <=> D-Fructose 6-phosphate (R00772, EC 5.3.1.8). Catalysed by mannose-6-phosphate isomerase: manA (C1701_14720).
* D-Glyceraldehyde 3-phosphate + Pyruvate <=> 1-Deoxy-D-xylulose 5-phosphate. Pyruvate + D-Glyceraldehyde 3-phosphate <=> 1-Deoxy-D-xylulose 5-phosphate + CO2 (R05636, EC 2.2.1.7). Catalysed by 1-deoxy-D-xylulose-5-phosphate synthase: dxs (C1701_04775).
* 4-(Cytidine 5'-diphospho)-2-C-methyl-D-erythritol <=> 2-Phospho-4-(cytidine 5'-diphospho)-2-C-methyl-D-erythritol. 4-(Cytidine 5'-diphospho)-2-C-methyl-D-erythritol + ATP <=> 2-Phospho-4-(cytidine 5'-diphospho)-2-C-methyl-D-erythritol + ADP (R05634, EC 2.7.1.148). Catalysed by 4-diphosphocytidyl-2-C-methyl-D-erythritol kinase: C1701_08185.
* 2-Phospho-4-(cytidine 5'-diphospho)-2-C-methyl-D-erythritol <=> 2-C-Methyl-D-erythritol 2,4-cyclodiphosphate. 2-Phospho-4-(cytidine 5'-diphospho)-2-C-methyl-D-erythritol <=> 2-C-Methyl-D-erythritol 2,4-cyclodiphosphate + CMP (R05637, EC 4.6.1.12). Catalysed by 2-C-methyl-D-erythritol 2,4-cyclodiphosphate synthase: C1701_09320.
* Oxaloacetate <=> L-Aspartate. L-Aspartate + 2-Oxoglutarate <=> Oxaloacetate + L-Glutamate (R00355, EC 2.6.1.1). Catalysed by aspartate aminotransferase: C1701_13165.
* (6Z,9Z,12Z,15Z,18Z,21Z)-Tetracosahexaenoyl-CoA => (2E,6Z,9Z,12Z,15Z,18Z,21Z)-Tetracosaheptaenoyl-CoA. (6Z,9Z,12Z,15Z,18Z,21Z)-Tetracosahexaenoyl-CoA + Oxygen <=> (2E,6Z,9Z,12Z,15Z,18Z,21Z)-Tetracosaheptaenoyl-CoA + Hydrogen peroxide (R07934, EC 1.3.3.6). Catalysed by acyl-CoA oxidase: C1701_23475.
* (6Z,9Z,12Z,15Z,18Z)-Tetracosapentaenoyl-CoA => (2E,6Z,9Z,12Z,15Z,18Z)-Tetracosahexaenoyl-CoA. (6Z,9Z,12Z,15Z,18Z)-Tetracosapentaenoyl-CoA + Oxygen <=> (2E,6Z,9Z,12Z,15Z,18Z)-Tetracosahexaenoyl-CoA + Hydrogen peroxide (R07950, EC 1.3.3.6). Catalysed by acyl-CoA oxidase: C1701_23475.
* Indoleglycerol phosphate <=> Indole. Indoleglycerol phosphate <=> Indole + D-Glyceraldehyde 3-phosphate (R02340, EC 4.2.1.20). Catalysed by tryptophan synthase beta chain: trpB (C1701_20365).
* Phosphoenolpyruvate + D-Erythrose 4-phosphate <=> 2-Dehydro-3-deoxy-D-arabino-heptonate 7-phosphate. Phosphoenolpyruvate + D-Erythrose 4-phosphate + H2O <=> 2-Dehydro-3-deoxy-D-arabino-heptonate 7-phosphate + Orthophosphate (R01826, EC 2.5.1.54). Catalysed by 3-deoxy-7-phosphoheptulonate synthase: C1701_00710, C1701_05430, C1701_18730.
* 3-Dehydroquinate <=> 3-Dehydroshikimate. 3-Dehydroquinate <=> 3-Dehydroshikimate + H2O (R03084, EC 4.2.1.10). Catalysed by 3-dehydroquinate dehydratase II: aroQ (C1701_03370).
* Shikimate 3-phosphate <=> 5-O-(1-Carboxyvinyl)-3-phosphoshikimate. Phosphoenolpyruvate + Shikimate 3-phosphate <=> Orthophosphate + 5-O-(1-Carboxyvinyl)-3-phosphoshikimate (R03460, EC 2.5.1.19). Catalysed by 3-phosphoshikimate 1-carboxyvinyltransferase: aroA (C1701_14830).
* Acetate <=> Acetyl phosphate. ATP + Acetate <=> ADP + Acetyl phosphate (R00315, EC 2.7.2.1). Catalysed by acetate kinase: C1701_17395.
* Acetate <=> Acetyl-CoA. ATP + Acetate + CoA <=> AMP + Diphosphate + Acetyl-CoA (R00235, EC 6.2.1.1). Catalysed by acetyl-CoA synthetase: C1701_08685, acs (C1701_09670).
* 2-Oxo-3-hydroxy-4-phosphobutanoate <=> O-Phospho-4-hydroxy-L-threonine. O-Phospho-4-hydroxy-L-threonine + 2-Oxoglutarate <=> 2-Oxo-3-hydroxy-4-phosphobutanoate + L-Glutamate (R05085, EC 2.6.1.52). Catalysed by phosphoserine aminotransferase: C1701_08705.
* Pyridoxine phosphate <=> Pyridoxal phosphate. Pyridoxine phosphate + Oxygen <=> Hydrogen peroxide + Pyridoxal phosphate (R00278, EC 1.4.3.5). Catalysed by pyridoxamine 5'-phosphate oxidase: pdxH (C1701_08700).
* Phosphoenolpyruvate <=> 3-Phosphonopyruvate (R00661, EC 5.4.2.9). Catalysed by phosphoenolpyruvate phosphomutase: aepX (C1701_23200).
* Adenosine <=> Inosine. Adenosine + H2O <=> Inosine + Ammonia (R01560, EC 3.5.4.4). Catalysed by purine-nucleoside/S-methyl-5'-thioadenosine phosphorylase / adenosine deaminase: C1701_20110.
* Inosine <=> Hypoxanthine. Inosine + Orthophosphate <=> Hypoxanthine + alpha-D-Ribose 1-phosphate (R01863, EC 2.4.2.1). Catalysed by purine-nucleoside/S-methyl-5'-thioadenosine phosphorylase / adenosine deaminase: C1701_20110.
* Hypoxanthine <=> Xanthine. Hypoxanthine + NAD+ + H2O <=> Xanthine + NADH + H+ (R01768, EC 1.17.1.4). Catalysed by xanthine dehydrogenase YagS FAD-binding subunit: C1701_04385.
* Thiamin monophosphate <=> Thiamine. Thiamin monophosphate + H2O <=> Thiamine + Orthophosphate (R02135, EC 3.1.3.1, 3.1.3.100). Catalysed by alkaline phosphatase: C1701_00235, C1701_26875; ribosome biogenesis GTPase / thiamine phosphate phosphatase: rsgA (C1701_14825).
* 2-trans,6-trans-Farnesal <=> Farnesoic acid. 2-trans,6-trans-Farnesal + NAD+ + H2O <=> Farnesoic acid + NADH + H+ (R08146, EC 1.2.1.3). Catalysed by aldehyde dehydrogenase (NAD+): C1701_01315, C1701_14210.
* 3-Ureidopropionate <=> beta-Alanine. 3-Ureidopropionate + H2O <=> beta-Alanine + CO2 + Ammonia (R00905, EC 3.5.1.6). Catalysed by beta-ureidopropionase / N-carbamoyl-L-amino-acid hydrolase: C1701_14970.
* (R)-3-Ureidoisobutyrate <=> (R)-3-Amino-2-methylpropanoate. (R)-3-Ureidoisobutyrate + H2O <=> (R)-3-Amino-2-methylpropanoate + CO2 + Ammonia (R04666, EC 3.5.1.6). Catalysed by beta-ureidopropionase / N-carbamoyl-L-amino-acid hydrolase: C1701_14970.
* Carbamoyl phosphate <=> N-Carbamoyl-L-aspartate. Carbamoyl phosphate + L-Aspartate <=> Orthophosphate + N-Carbamoyl-L-aspartate (R01397, EC 2.1.3.2). Catalysed by aspartate carbamoyltransferase catalytic subunit: C1701_03305.
* Orotidine 5'-phosphate <=> UMP. Orotidine 5'-phosphate <=> UMP + CO2 (R00965, EC 4.1.1.23). Catalysed by orotidine-5'-phosphate decarboxylase: pyrF (C1701_03280).
* 5-Amino-6-(1-D-ribitylamino)uracil <=> 5-Amino-5-(4-hydroxybenzyl)-6-(D-ribitylimino)-5,6-dihydrouracil. 5-Amino-6-(1-D-ribitylamino)uracil + L-Tyrosine + S-Adenosyl-L-methionine <=> 5-Amino-5-(4-hydroxybenzyl)-6-(D-ribitylimino)-5,6-dihydrouracil + Iminoglycine + L-Methionine + 5'-Deoxyadenosine (R12161, EC 2.5.1.147). Catalysed by FO synthase: fbiC (C1701_18075).
* 5-Amino-5-(4-hydroxybenzyl)-6-(D-ribitylimino)-5,6-dihydrouracil <=> 7,8-Didemethyl-8-hydroxy-5-deazariboflavin. 5-Amino-5-(4-hydroxybenzyl)-6-(D-ribitylimino)-5,6-dihydrouracil + S-Adenosyl-L-methionine <=> 7,8-Didemethyl-8-hydroxy-5-deazariboflavin + Ammonia + L-Methionine + 5'-Deoxyadenosine (R12162, EC 4.3.1.32). Catalysed by FO synthase: fbiC.
* (2S)-2-Phospholactate <=> (2S)-Lactyl-2-diphospho-5'-guanosine. (2S)-2-Phospholactate + GTP <=> (2S)-Lactyl-2-diphospho-5'-guanosine + Diphosphate (R09397, EC 2.7.7.68). Catalysed by 2-phospho-L-lactate/phosphoenolpyruvate guanylyltransferase: cofC (C1701_06365).
* Coenzyme F420-0 <=> Coenzyme F420-1. Coenzyme F420-0 + GTP + L-Glutamate <=> Coenzyme F420-1 + GDP + Orthophosphate (R09399, EC 6.3.2.31). Catalysed by dehydro coenzyme F420 reductase / coenzyme F420-0:L-glutamate ligase / coenzyme F420-1:gamma-L-glutamate ligase: C1701_14675.
* Coenzyme F420-1 <=> Coenzyme F420. Coenzyme F420-1 + GTP + L-Glutamate <=> Coenzyme F420 + GDP + Orthophosphate (R09400, EC 6.3.2.34). Catalysed by dehydro coenzyme F420 reductase / coenzyme F420-0:L-glutamate ligase / coenzyme F420-1:gamma-L-glutamate ligase: C1701_14675.
* Maleic acid <=> Fumarate (R01087, EC 5.2.1.1). Catalysed by maleate isomerase: C1701_22185.
* L-Cystathionine <=> L-Cysteine. L-Cystathionine + H2O <=> L-Cysteine + Ammonia + 2-Oxobutanoate (R01001, EC 4.4.1.1). Catalysed by cystathionine gamma-lyase: C1701_06350.
* dUMP <=> dTMP. 5,10-Methylenetetrahydrofolate + dUMP + NADPH + H+ <=> Tetrahydrofolate + dTMP + NADP+ (R06613, EC 2.1.1.148). Catalysed by thymidylate synthase (FAD): thyX (C1701_19860).
* dTMP <=> dTDP. ATP + dTMP <=> ADP + dTDP (R02094, EC 2.7.4.9). Catalysed by dTMP kinase: C1701_09575, C1701_14745.
* Very-long-chain acyl-CoA <=> Very-long-chain alpha-carboxyacyl-CoA. ATP + Very-long-chain acyl-CoA + HCO3- <=> ADP + Orthophosphate + Very-long-chain alpha-carboxyacyl-CoA (R13256, EC 6.4.1.-). Catalysed by acetyl-CoA/propionyl-CoA/long-chain acyl-CoA carboxylase, biotin carboxylase, biotin carboxyl carrier protein: C1701_14455; propionyl-CoA/long-chain acyl-CoA carboxylase carboxyl transferase subunit: C1701_14480; acyl-CoA carboxylase epsilon subunit: C1701_14475.
* Chorismate <=> Anthranilate. Chorismate + Ammonia <=> Anthranilate + Pyruvate + H2O (R00985, EC 4.1.3.27). Catalysed by anthranilate synthase component I: C1701_20350.
* Chorismate <=> Anthranilate. Chorismate + L-Glutamine <=> Anthranilate + Pyruvate + L-Glutamate (R00986, EC 4.1.3.27). Catalysed by anthranilate synthase component I: C1701_20350.
* Anthranilate <=> N-(5-Phospho-D-ribosyl)anthranilate. N-(5-Phospho-D-ribosyl)anthranilate + Diphosphate <=> Anthranilate + 5-Phospho-alpha-D-ribose 1-diphosphate (R01073, EC 2.4.2.18). Catalysed by anthranilate phosphoribosyltransferase: trpD (C1701_05555).
* N-(5-Phospho-D-ribosyl)anthranilate <=> 1-(2-Carboxyphenylamino)-1-deoxy-D-ribulose 5-phosphate (R03509, EC 5.3.1.24). Catalysed by phosphoribosyl isomerase A: C1701_20320.
* Indoleglycerol phosphate <=> L-Tryptophan. L-Serine + Indoleglycerol phosphate <=> L-Tryptophan + D-Glyceraldehyde 3-phosphate + H2O (R02722, EC 4.2.1.20). Catalysed by tryptophan synthase beta chain: trpB.
